One subsystem of OptFlux repository model iTH366, a genome-scale metabolic model of an organism that the file does not name: 14 reactions and 10 genes.

reaction | equation | compartment | EC | gene rule | PMID
Phosphoglucomutase | D Glucose 1 phosphate <=> D Glucose 6 phosphate | cytosol | 5.4.2.2 | PF10_0122 | -
glucose-6-phosphate_dehydrogenase | D Glucose 6 phosphate + NADP+ <=> 6 phospho D glucono 1 5 lactone + H_H + Nicotinamide adenine dinucleotide phosphate reduced | cytosol | 1.1.1.49 | PF14_0511 | -
6-phosphogluconolactonase | 6 phospho D glucono 1 5 lactone + H2O_H2O => 6 Phospho D gluconate + H_H | cytosol | 3.1.1.31 | PF14_0511 | -
phosphogluconate dehydrogenase (decarboxylating) | 6 Phospho D gluconate + NADP+ => CO2_CO2 + Nicotinamide adenine dinucleotide phosphate reduced + D Ribulose 5 phosphate | cytosol | 1.1.1.44 | PF14_0520 | -
Ribulose-phosphate_3-epimerase | D Ribulose 5 phosphate <=> D Xylulose 5 phosphate | cytosol | 5.1.3.1 | PFL0960w | -
transketolase | alpha D Ribose 5 phosphate + D Xylulose 5 phosphate <=> Glyceraldehyde 3 phosphate + Sedoheptulose 7 phosphate | cytosol | 2.2.1.1 | PFF0530w | -
transaldolase | Glyceraldehyde 3 phosphate + Sedoheptulose 7 phosphate <=> D Erythrose 4 phosphate + D Fructose 6 phosphate | cytosol | 2.2.1.2 | - | -
transketolase | D Erythrose 4 phosphate + D Xylulose 5 phosphate <=> D Fructose 6 phosphate + Glyceraldehyde 3 phosphate | cytosol | 2.2.1.1 | PFF0530w | -
Ribose-5-phosphate_isomerase | alpha D Ribose 5 phosphate <=> D Ribulose 5 phosphate | cytosol | 5.3.1.6 | PFE0730c | -
ribose-phosphate_diphosphokinase | ATP_C10H12N5O13P3 + alpha D Ribose 5 phosphate <=> AMP_C10H12N5O7P + H_H + 5 Phospho alpha D ribose 1 diphosphate | cytosol | 2.7.6.1 | (PF13_0143) or (PF13_0157) | -
Deoxyribose-phosphate_aldolase | 2 Deoxy D ribose 5 phosphate => Acetaldehyde_C2H4O + Glyceraldehyde 3 phosphate | cytosol | 4.1.2.4 | PF10_0210 | -
Phosphoglucomutase | alpha D Ribose 1 phosphate <=> alpha D Ribose 5 phosphate | cytosol | 5.4.2.2 | PF10_0122 | -
Ribose 1-phosphokinase | ATP_C10H12N5O13P3 + alpha D Ribose 1 phosphate => ADP_C10H12N5O10P2 + H_H + D Ribose 1 5 bisphosphate | cytosol | - | - | -
gluconokinase | ATP_C10H12N5O13P3 + D Gluconate => 6 Phospho D gluconate + ADP_C10H12N5O10P2 + H_H | cytosol | 2.7.1.12 | PF13_0269 | -

Subsystem: Carbohydrates PentosePhosphateCycle